A KEGG organism pathway
Organism: Staphylococcus aureus subsp. aureus NCTC8325 (Prokaryotes > Bacteria > Bacilli > Staphylococcus)
Genes are placed on KEGG's reference pathway by orthology. The organism may not use every step.

[Reactions]
Sulfite => Hydrogen sulfide. Hydrogen sulfide + 3 NADP+ + 3 H2O <=> Sulfite + 3 NADPH + 3 H+ (R00858, EC 1.8.1.2). Catalysed by sulfite reductase (NADPH) flavoprotein alpha-component: SAOUHSC_02947.
Hydrogen sulfide => L-Cysteine. O-Acetyl-L-serine + Hydrogen sulfide <=> L-Cysteine + Acetate (R00897, EC 2.5.1.47). Catalysed by cysteine synthase: SAOUHSC_00488.

[Other genes on the map]
SAOUHSC_00716: hypothetical protein [K16937; EC 1.8.5.2]

Name of this pathway: Sulfur cycle - Staphylococcus aureus subsp. aureus NCTC8325
KEGG pathway sao01320
Class: Pathway map

[Modules complete in this genome]
Cysteine biosynthesis, serine => cysteine (M00021)
